# Non-homologous end-joining - Bradyrhizobium sp. ORS 278
KEGG pathway bra03450
Organism: Bradyrhizobium sp. ORS 278 (Prokaryotes > Bacteria > Alphaproteobacteria > Bradyrhizobium)
Derived from the reference map by orthology, which does not show that the pathway is active here.
Class: Genetic Information Processing > Replication and repair

Nonhomologous end joining (NHEJ) eliminates DNA double-strand breaks (DSBs) by direct ligation. NHEJ involves binding of the KU heterodimer to double-stranded DNA ends, recruitment of DNA-PKcs (MRX complex in yeast), processing of ends, and recruitment of the DNA ligase IV (LIG4)-XRCC4 complex, which brings about ligation. A recent study shows that bacteria accomplish NHEJ using just two proteins (Ku and DNA ligase), whereas eukaryotes require many factors. NHEJ repairs DSBs at all stages of the cell cycle, bringing about the ligation of two DNA DSBs without the need for sequence homology, and so is error-prone.

## Genes
- conserved hypothetical protein (BRADO2726): putative Ku family protein [K10979]
- conserved hypothetical protein (BRADO5824): putative Ku protein [K10979]
- BRADO5823: putative ATP-dependent DNA ligase [K01971; EC 6.5.1.1]
